Cardiolipin Biosynthesis CL(i-15:0/i-17:0/i-18:0/24:0) (SMP0574118)

Organism: Bos taurus
Category: Metabolite Pathway / Metabolic
Propagated by homology from SMP0459551

Description
Cardiolipin (CL) is an important component of the inner mitochondrial membrane where it constitutes about 20% of the total lipid composition. It is essential for the optimal function of numerous enzymes that are involved in mitochondrial energy metabolism (Wikipedia). Cardiolipin biosynthesis occurs mainly in the mitochondria, but there also exists an alternative synthesis route for CDP-diacylglycerol that takes place in the endoplasmic reticulum. This second route may supplement this pathway. All membrane-localized enzymes are coloured dark green in the image. First, dihydroxyacetone phosphate (or glycerone phosphate) from glycolysis is used by the cytosolic enzyme glycerol-3-phosphate dehydrogenase [NAD(+)] to synthesize sn-glycerol 3-phosphate. Second, the mitochondrial outer membrane enzyme glycerol-3-phosphate acyltransferase esterifies an acyl-group to the sn-1 position of sn-glycerol 3-phosphate to form 1-acyl-sn-glycerol 3-phosphate (lysophosphatidic acid or LPA). Third, the enzyme 1-acyl-sn-glycerol-3-phosphate acyltransferase converts LPA into phosphatidic acid (PA or 1,2-diacyl-sn-glycerol 3-phosphate) by esterifying an acyl-group to the sn-2 position of the glycerol backbone. PA is then transferred to the inner mitochondrial membrane to continue cardiolipin synthesis. Fourth, magnesium-dependent phosphatidate cytidylyltransferase catalyzes the conversion of PA into CDP-diacylglycerol. Fifth, CDP-diacylglycerol--glycerol-3-phosphate 3-phosphatidyltransferase synthesizes phosphatidylglycerophosphate (PGP). Sixth, phosphatidylglycerophosphatase and protein-tyrosine phosphatase dephosphorylates PGP to form phosphatidylglycerol (PG). Last, cardiolipin synthase catalyzes the synthesis of cardiolipin by transferring a phosphatidyl group from a second CDP-diacylglycerol to PG. It requires a divalent metal cation cofactor.

References
PMID 16305752, PMID 16276094, PMID 19393038